# Arginine biosynthesis - Enterobacter hormaechei subsp. xiangfangensis 34399
KEGG pathway eclx00220
Organism: Enterobacter hormaechei subsp. xiangfangensis 34399 (Prokaryotes > Bacteria > Enterobacteria > Enterobacter)
Projected from a reference pathway through KEGG orthologs, so not all of it need apply to this organism.
Class: Metabolism > Amino acid metabolism

Ornithine biosynthesis, glutamate => ornithine (module M00028, complete in this genome)
1) L-Glutamate => N-Acetyl-L-glutamate. Acetyl-CoA + L-Glutamate <=> CoA + N-Acetyl-L-glutamate (R00259, EC 2.3.1.1). Catalysed by amino-acid N-acetyltransferase: LI66_18095.
2) N-Acetyl-L-glutamate => N-Acetyl-L-glutamate 5-phosphate. ATP + N-Acetyl-L-glutamate <=> ADP + N-Acetyl-L-glutamate 5-phosphate (R02649, EC 2.7.2.8). Catalysed by acetylglutamate kinase: LI66_22155.
3) N-Acetyl-L-glutamate 5-phosphate => N-Acetyl-L-glutamate 5-semialdehyde. N-Acetyl-L-glutamate 5-semialdehyde + Orthophosphate + NADP+ <=> N-Acetyl-L-glutamate 5-phosphate + NADPH + H+ (R03443, EC 1.2.1.38). Catalysed by N-acetyl-gamma-glutamyl-phosphate reductase: LI66_22160.
4) N-Acetyl-L-glutamate 5-semialdehyde => N-Acetylornithine. N-Acetylornithine + 2-Oxoglutarate <=> N-Acetyl-L-glutamate 5-semialdehyde + L-Glutamate (R02283, EC 2.6.1.11). Catalysed by acetylornithine/N-succinyldiaminopimelate aminotransferase: argD (LI66_20835).
5) N-Acetylornithine => L-Ornithine. N-Acetylornithine + H2O <=> Acetate + L-Ornithine (R00669, EC 3.5.1.16). Catalysed by acetylornithine deacetylase: LI66_22165.

Arginine biosynthesis, ornithine => arginine (module M00844, complete in this genome)
1) Carbamoyl phosphate + L-Ornithine => L-Citrulline. Carbamoyl phosphate + L-Ornithine <=> Orthophosphate + L-Citrulline (R01398, EC 2.1.3.3). Catalysed by ornithine carbamoyltransferase: LI66_02520, LI66_02575.
2) L-Citrulline + L-Aspartate => N-(L-Arginino)succinate. ATP + L-Citrulline + L-Aspartate <=> AMP + Diphosphate + N-(L-Arginino)succinate (R01954, EC 6.3.4.5). Catalysed by argininosuccinate synthase: LI66_19920.
3) N-(L-Arginino)succinate => L-Arginine + Fumarate. N-(L-Arginino)succinate <=> Fumarate + L-Arginine (R01086, EC 4.3.2.1). Catalysed by argininosuccinate lyase: LI66_22150.

Ornithine-ammonia cycle (module M00978, partly present)
1) Ammonia => L-Glutamine. ATP + L-Glutamate + Ammonia <=> ADP + Orthophosphate + L-Glutamine (R00253, EC 6.3.1.2). Catalysed by glutamine synthetase: glnA (LI66_22550).
2) L-Glutamine => Carbamoyl phosphate. 2 ATP + L-Glutamine + HCO3- + H2O <=> 2 ADP + Orthophosphate + L-Glutamate + Carbamoyl phosphate (R00575, EC 6.3.5.5). Catalysed by carbamoyl-phosphate synthase large subunit: carB (LI66_03460); carbamoyl-phosphate synthase small subunit: LI66_03455.
3) Carbamoyl phosphate => L-Citrulline. Reaction R01398 (LI66_02520, LI66_02575), as in step 1 of module M00844.
4) L-Citrulline => N-(L-Arginino)succinate. Reaction R01954 (LI66_19920), as in step 2 of module M00844.
5) N-(L-Arginino)succinate => L-Arginine. Reaction R01086 (LI66_22150), as in step 3 of module M00844.
6) L-Arginine => CO2 + Ammonia. Reaction R13308. No gene is listed for this step.

Further reactions
  N-Acetyl-L-citrulline => L-Citrulline. N-Acetyl-L-citrulline + H2O <=> Acetate + L-Citrulline (R09107, EC 3.5.1.16). Catalysed by acetylornithine deacetylase: LI66_22165.
  Ammonia <=> Carbamoyl phosphate. ATP + Ammonia + HCO3- <=> ADP + Carbamoyl phosphate + H2O (R00150, EC 2.7.2.2). Catalysed by carbamate kinase: LI66_02525, LI66_17365.
  L-Glutamate <=> Ammonia. L-Glutamate + NADP+ + H2O <=> 2-Oxoglutarate + Ammonia + NADPH + H+ (R00248, EC 1.4.1.4). Catalysed by glutamate dehydrogenase (NADP+): LI66_08945.
  L-Arginine <=> L-Citrulline. L-Arginine + H2O <=> L-Citrulline + Ammonia (R00552, EC 3.5.3.6). Catalysed by arginine deiminase: LI66_02530.
  L-Glutamine => Ammonia. L-Glutamine + H2O <=> L-Glutamate + Ammonia (R00256, EC 3.5.1.2, 6.3.5.5). Catalysed by glutaminase: LI66_10745; carbamoyl-phosphate synthase large subunit: carB; carbamoyl-phosphate synthase small subunit: LI66_03455.
  Urea => Ammonia + HCO3-. Urea + 2 H2O <=> HCO3- + 2 Ammonia (R13420, EC 3.5.1.5). Catalysed by urease subunit alpha: ureC (LI66_19410); urease subunit beta: ureB (LI66_19405); urease subunit gamma: ureA (LI66_19400).
  2-Oxoglutarate => L-Glutamate. L-Alanine + 2-Oxoglutarate <=> Pyruvate + L-Glutamate (R00258, EC 2.6.1.2). Catalysed by alanine-synthesizing transaminase: LI66_15365.
  2-Oxoglutarate => L-Glutamate. L-Aspartate + 2-Oxoglutarate <=> Oxaloacetate + L-Glutamate (R00355, EC 2.6.1.1). Catalysed by aspartate aminotransferase: LI66_07605.

Modules complete in this genome
  Ornithine biosynthesis, glutamate => ornithine (M00028)
  Arginine biosynthesis, ornithine => arginine (M00844)
